Organism: Mus musculus
Category: Metabolic
Propagated by homology from PW041703

## Description
A triglyceride (TG, triacylglycerol, TAG, or triacylglyceride) is an ester derived from glycerol and three fatty acids. Triglycerides are the main constituents of body fat in humans and other animals, as well as vegetable fat. They are also present in the blood to enable the bidirectional transference of adipose fat and blood glucose from the liver, and are a major component of human skin oils (Wikipedia). De novo biosynthesis of triglycerides is also known as the phosphatidic acid pathway, and it is mainly associated with the liver and adipose tissue. All membrane-localized enzymes are coloured dark green in the image. First, dihydroxyacetone phosphate (or glycerone phosphate) from glycolysis is used by the cytosolic enzyme glycerol-3-phosphate dehydrogenase [NAD(+)] to synthesize sn-glycerol 3-phosphate. Second, the mitochondrial outer membrane enzyme glycerol-3-phosphate acyltransferase esterifies an acyl-group to the sn-1 position of sn-glycerol 3-phosphate to form 1-acyl-sn-glycerol 3-phosphate (lysophosphatidic acid or LPA). The next three steps are localized to the endoplasmic reticulum membrane. The enzyme 1-acyl-sn-glycerol-3-phosphate acyltransferase converts LPA into phosphatidic acid (1,2-diacyl-sn-glycerol 3-phosphate) by esterifying an acyl-group to the sn-2 position of the glycerol backbone. Next, magnesium-dependent phosphatidate phosphatase catalyzes the conversion of phosphatidic acid into diacylglycerol. Last, the enzyme diacylglycerol O-acyltransferase synthesizes triacylglycerol from diacylglycerol and a fatty acyl-CoA.

## Proteins
Diacylglycerol O-acyltransferase 1 (Dgat1, Q9Z2A7); Glycerol-3-phosphate acyltransferase 1, mitochondrial (Gpam, Q61586); Phosphatidate phosphatase LPIN1 (Lpin1, Q91ZP3); 1-acyl-sn-glycerol-3-phosphate acyltransferase beta (Agpat2, Q8K3K7); Glycerol-3-phosphate dehydrogenase [NAD(+)], cytoplasmic (Gpd1, P13707)

## Metabolites
Coenzyme A; DG(i-21:0/14:0/0:0); Dihydroxyacetone phosphate; Glycerol 3-phosphate; Hydrogen Ion; Isoheneicosanoyl-CoA; LPA(i-21:0/0:0); NAD; NADH; PA(i-21:0/14:0); Pentadecanoyl-CoA; Phosphate; TG(i-21:0/14:0/15:0); Tetradecanoyl-CoA; Water

## Reactions and transport
1. NADH + Dihydroxyacetone phosphate + Hydrogen Ion => NAD + Glycerol 3-phosphate; enzyme: Glycerol-3-phosphate dehydrogenase [NAD(+)], cytoplasmic (Gpd1)
2. Isoheneicosanoyl-CoA + Glycerol 3-phosphate => Coenzyme A + LPA(i-21:0/0:0); enzyme: Glycerol-3-phosphate acyltransferase 1, mitochondrial (Gpam)
3. Transport: LPA(i-21:0/0:0) [Mitochondrial Outer Membrane] => LPA(i-21:0/0:0) [Endoplasmic Reticulum Membrane]
4. LPA(i-21:0/0:0) + Tetradecanoyl-CoA => Coenzyme A + PA(i-21:0/14:0); enzyme: 1-acyl-sn-glycerol-3-phosphate acyltransferase beta (Agpat2)
5. Water + PA(i-21:0/14:0) => DG(i-21:0/14:0/0:0) + Phosphate; enzyme: Phosphatidate phosphatase LPIN1 (Lpin1)
6. DG(i-21:0/14:0/0:0) + Pentadecanoyl-CoA => Coenzyme A + TG(i-21:0/14:0/15:0); enzyme: Diacylglycerol O-acyltransferase 1 (Dgat1)

## Linked pathways
Glycolysis via Dihydroxyacetone phosphate

## References
PMID 8944226

Pathway: De Novo Triacylglycerol Biosynthesis TG(i-21:0/14:0/15:0) (SMP0104002, PW105042)